Cardiolipin Biosynthesis CL(a-15:0/16:0/i-19:0/a-25:0) (SMP0685681)

Organism: Rattus norvegicus
Category: Metabolite Pathway / Metabolic
Propagated by homology from SMP0235098

Summary
Cardiolipin (CL) is an important component of the inner mitochondrial membrane where it constitutes about 20% of the total lipid composition. It is essential for the optimal function of numerous enzymes that are involved in mitochondrial energy metabolism (Wikipedia). Cardiolipin biosynthesis occurs mainly in the mitochondria, but there also exists an alternative synthesis route for CDP-diacylglycerol that takes place in the endoplasmic reticulum. This second route may supplement this pathway. All membrane-localized enzymes are coloured dark green in the image. First, dihydroxyacetone phosphate (or glycerone phosphate) from glycolysis is used by the cytosolic enzyme glycerol-3-phosphate dehydrogenase [NAD(+)] to synthesize sn-glycerol 3-phosphate. Second, the mitochondrial outer membrane enzyme glycerol-3-phosphate acyltransferase esterifies an acyl-group to the sn-1 position of sn-glycerol 3-phosphate to form 1-acyl-sn-glycerol 3-phosphate (lysophosphatidic acid or LPA). Third, the enzyme 1-acyl-sn-glycerol-3-phosphate acyltransferase converts LPA into phosphatidic acid (PA or 1,2-diacyl-sn-glycerol 3-phosphate) by esterifying an acyl-group to the sn-2 position of the glycerol backbone. PA is then transferred to the inner mitochondrial membrane to continue cardiolipin synthesis. Fourth, magnesium-dependent phosphatidate cytidylyltransferase catalyzes the conversion of PA into CDP-diacylglycerol. Fifth, CDP-diacylglycerol--glycerol-3-phosphate 3-phosphatidyltransferase synthesizes phosphatidylglycerophosphate (PGP). Sixth, phosphatidylglycerophosphatase and protein-tyrosine phosphatase dephosphorylates PGP to form phosphatidylglycerol (PG). Last, cardiolipin synthase catalyzes the synthesis of cardiolipin by transferring a phosphatidyl group from a second CDP-diacylglycerol to PG. It requires a divalent metal cation cofactor.

References
PMID 15057822, PMID 22673903, PMID 15489334, PMID 15632090